One subsystem of Opt83333_1.gapfilled (migp11/consistency-analysis), a genome-scale metabolic model of an organism or community that the file does not name: 8 reactions and 9 genes.

1. Acetyl-CoA:L-glutamate N-acetyltransferase, EC 2.3.1.1
   Acetyl-CoA + DL-Glutaminic acid => CoA + H+ + N-Acetyl-L-glutamate  (cytosol)
   Genes: peg.2771

2. ATP:N-acetyl-L-glutamate 5-phosphotransferase, EC 2.7.2.8
   N-Acetyl-L-glutamate + H+ + ATP => ADP + n-acetylglutamyl-phosphate  (cytosol)
   Genes: peg.3879

3. N-Acetyl-L-glutamate-5-semialdehyde:NADP+ 5-oxidoreductase, EC 1.2.1.38
   NADPH + n-acetylglutamyl-phosphate => 2-Acetamido-5-oxopentanoate + Phosphate + NADP  (cytosol)
   Genes: peg.3878

4. N2-Acetyl-L-ornithine:2-oxoglutarate aminotransferase, EC 2.6.1.11
   2-Acetamido-5-oxopentanoate + DL-Glutaminic acid => 2-Oxoglutarate + N-Acetylornithine  (cytosol)
   Genes: peg.3294

5. N2-Acetyl-L-ornithine amidohydrolase, EC 3.5.1.14, 3.5.1.16
   N-Acetylornithine + H2O <=> Ornithine + Acetate  (cytosol)
   Genes: peg.3877

6. Carbamoyl-phosphate:L-ornithine carbamoyltransferase, EC 2.1.3.3
   Carbamoylphosphate + Ornithine <=> Citrulline + Phosphate + 2 H+  (cytosol)
   Genes: (peg.269) or (peg.4164)

7. L-Citrulline:L-aspartate ligase (AMP-forming), EC 6.3.4.5
   L-Aspartate + Citrulline + ATP <=> AMP + L-Argininosuccinate + PPi  (cytosol)
   Genes: peg.3116

8. N-(L-Argininosuccinate) arginie-lyase, EC 4.3.2.1
   L-Argininosuccinate <=> L-Arginine + Fumarate  (cytosol)
   Genes: peg.3880

Genes: peg.3116, peg.3294, peg.3877, peg.3880, peg.3878, peg.269, peg.4164, peg.2771, peg.3879

Subsystem: Arginine Biosynthesis